One subsystem of 1496.5982.PATRIC.KEGGprot.bhi (csbl/cdifficile_diet_interactions), a genome-scale metabolic model of an organism or community that the file does not name: 4 reactions and 4 genes.
The model file names no subsystems; reactions are grouped by the subsystem or pathway that their identifiers have in BiGG, VMH, KEGG or MetaCyc, so a group may be only a fragment of its pathway.
Identifiers like bacc:BRDCF_p905 are KEGG genes, often of other species, which seem to stand in for this genome's matching genes.

reaction | equation | compartment | EC | gene rule | PMID
Udp-2,3-Bis(3-Hydroxytetradecanoyl)Glucosamine:2,3-Bis-(3-Hydroxytetradecanoyl)-Alpha-D-Glucosaminyl-1-Phosphate 2,3-Bis(3-Hydroxytetradecanoyl)-Glucosaminyltransferase | UDP-2,3-bis(3-hydroxytetradecanoyl)glucosamine + Lipid X <-> Lipid A disaccharide + UDP | cytosol | 2.4.1.182 | bacc:BRDCF_p905 | -
3-Deoxy-Manno-Octulosonate-8-Phosphatase | 3-Deoxy-D-manno-octulosonate8-phosphate + H2O -> Phosphate + KDO | cytosol | 3.1.3.45 | era:ERE_05920 | -
CTP:3-deoxy-D-manno-octulosonate cytidylyltransferase | KDO + CTP -> CMP-KDO + PPi + H+ | cytosol | 2.7.7.38 | cmed:FE773_05215 | -
Endotoxin Synthesis (myristoyl transferase) | kdo2-lipid a + ACP <-> Lauroyl-KDO2-lipid IV(A) + Myristoyl-ACP | cytosol | 2.3.1.- | btrh:F543_17070 | -

Subsystem: Lipopolysaccharide biosynthesis